# Base excision repair - Arthrobacter sp. 'calajunan' LS16
KEGG pathway arl03410
Organism: Arthrobacter sp. 'calajunan' LS16 (Prokaryotes > Bacteria > Actinomycetota > Arthrobacter)
The steps and any description are KEGG's general ones. This genome's genes are matched to them by orthology.
Only part of this genome's gene assignments is listed here.
Class: Genetic Information Processing > Replication and repair

Base excision repair (BER) is the predominant DNA damage repair pathway for the processing of small base lesions, derived from oxidation and alkylation damages. BER is normally defined as DNA repair initiated by lesion-specific DNA glycosylases and completed by either of the two sub-pathways: short-patch BER where only one nucleotide is replaced and long-patch BER where 2-13 nucleotides are replaced. Each sub-pathway of BER relies on the formation of protein complexes that assemble at the site of the DNA lesion and facilitate repair in a coordinated fashion. This process of complex formation appears to provide an increase in specificity and efficiency to the BER pathway, thereby facilitating the maintenance of genome integrity by preventing the accumulation of highly toxic repair intermediates.

Genes:
AFL94_00920: exodeoxyribonuclease III [K01142; EC 3.1.11.2]
AFL94_03345: exodeoxyribonuclease III [K01142; EC 3.1.11.2]
AFL94_02860: 3-methyladenine DNA glycosylase [K01246; EC 3.2.2.20]
AFL94_04015: NAD-dependent DNA ligase LigA [K01972; EC 6.5.1.2]
AFL94_10235: DNA polymerase I [K02335; EC 2.7.7.7]
AFL94_00540: Fe-S cluster assembly protein HesB [K03575; EC 3.2.2.31]
AFL94_02605: uracil-DNA glycosylase [K03648; EC 3.2.2.27]
AFL94_01880: DNA glycosylase [K05522; EC 3.2.2.-, 4.2.99.18]
AFL94_09790: formamidopyrimidine-DNA glycosylase [K05522; EC 3.2.2.-, 4.2.99.18]
AFL94_07425: formamidopyrimidine-DNA glycosylase [K10563; EC 3.2.2.23, 4.2.99.18]
AFL94_12840: endonuclease III [K10773; EC 3.2.2.-, 4.2.99.18]
